Cell Envelope Biosynthesis in Escherichia coli str. K-12 substr. MG1655
Subsystem of HMBS (BioSystemsUM/BioISO), a genome-scale metabolic model of Escherichia coli str. K-12 substr. MG1655. It holds 134 reactions and 53 genes.

1. 3-oxoacyl-[acyl-carrier-protein] reductase (n-C4:0) (3OAR40), EC 1.1.1.100
   Acetoacetyl-ACP + H+ + Nicotinamide adenine dinucleotide phosphate - reduced <-> (3R)-3-Hydroxyacyl-[acyl-carrier protein] + Nicotinamide adenine dinucleotide phosphate  (cytoplasm)
   Genes: fabG [b1093]

2. 3-hydroxyacyl-[acyl-carrier-protein] dehydratase (n-C4:0) (3HAD40), EC 4.2.1.58
   (3R)-3-Hydroxyacyl-[acyl-carrier protein] -> But-2-enoyl-[acyl-carrier protein] + H2O  (cytoplasm)
   Genes: fabA [b0954] or fabZ [b0180]

3. enoyl-[acyl-carrier-protein] reductase (NADH) (n-C4:0) (EAR40x), EC 1.3.1.9
   But-2-enoyl-[acyl-carrier protein] + H+ + Nicotinamide adenine dinucleotide - reduced -> Butyryl-ACP (n-C4:0ACP) + Nicotinamide adenine dinucleotide  (cytoplasm)
   Genes: fabI [b1288]

4. 3-oxoacyl-[acyl-carrier-protein] synthase (n-C6:0) (3OAS60), EC 2.3.1.41
   Butyryl-ACP (n-C4:0ACP) + H+ + Malonyl-[acyl-carrier protein] -> 3-Oxohexanoyl-[acyl-carrier protein] + acyl carrier protein + CO2  (cytoplasm)
   Genes: fabF [b1095] or fabB [b2323]

5. 3-oxoacyl-[acyl-carrier-protein] reductase (n-C6:0) (3OAR60), EC 1.1.1.100
   3-Oxohexanoyl-[acyl-carrier protein] + H+ + Nicotinamide adenine dinucleotide phosphate - reduced <-> (R)-3-Hydroxyhexanoyl-[acyl-carrier protein] + Nicotinamide adenine dinucleotide phosphate  (cytoplasm)
   Genes: fabG [b1093]

6. 3-hydroxyacyl-[acyl-carrier-protein] dehydratase (n-C6:0) (3HAD60), EC 4.2.1.58
   (R)-3-Hydroxyhexanoyl-[acyl-carrier protein] -> H2O + trans-Hex-2-enoyl-[acyl-carrier protein]  (cytoplasm)
   Genes: fabA [b0954] or fabZ [b0180]

7. enoyl-[acyl-carrier-protein] reductase (NADH) (n-C6:0) (EAR60x), EC 1.3.1.9
   H+ + Nicotinamide adenine dinucleotide - reduced + trans-Hex-2-enoyl-[acyl-carrier protein] -> Hexanoyl-ACP (n-C6:0ACP) + Nicotinamide adenine dinucleotide  (cytoplasm)
   Genes: fabI [b1288]

8. 3-oxoacyl-[acyl-carrier-protein] synthase (n-C8:0) (3OAS80), EC 2.3.1.41
   H+ + Hexanoyl-ACP (n-C6:0ACP) + Malonyl-[acyl-carrier protein] -> 3-Oxooctanoyl-[acyl-carrier protein] + acyl carrier protein + CO2  (cytoplasm)
   Genes: fabB [b2323] or fabF [b1095]

9. 3-oxoacyl-[acyl-carrier-protein] reductase (n-C8:0) (3OAR80), EC 1.1.1.100
   3-Oxooctanoyl-[acyl-carrier protein] + H+ + Nicotinamide adenine dinucleotide phosphate - reduced <-> (R)-3-Hydroxyoctanoyl-[acyl-carrier protein] + Nicotinamide adenine dinucleotide phosphate  (cytoplasm)
   Genes: fabG [b1093]

10. 3-hydroxyacyl-[acyl-carrier-protein] dehydratase (n-C8:0) (3HAD80), EC 4.2.1.58
   (R)-3-Hydroxyoctanoyl-[acyl-carrier protein] -> H2O + trans-Oct-2-enoyl-[acyl-carrier protein]  (cytoplasm)
   Genes: fabA [b0954] or fabZ [b0180]

11. enoyl-[acyl-carrier-protein] reductase (NADH) (n-C8:0) (EAR80x), EC 1.3.1.9
   H+ + Nicotinamide adenine dinucleotide - reduced + trans-Oct-2-enoyl-[acyl-carrier protein] -> Nicotinamide adenine dinucleotide + Octanoyl-ACP (n-C8:0ACP)  (cytoplasm)
   Genes: fabI [b1288]

12. 3-oxoacyl-[acyl-carrier-protein] synthase (n-C10:0) (3OAS100), EC 2.3.1.41
   H+ + Malonyl-[acyl-carrier protein] + Octanoyl-ACP (n-C8:0ACP) -> 3-Oxodecanoyl-[acyl-carrier protein] + acyl carrier protein + CO2  (cytoplasm)
   Genes: fabB [b2323] or fabF [b1095]

13. 3-oxoacyl-[acyl-carrier-protein] reductase (n-C10:0) (3OAR100), EC 1.1.1.100
   3-Oxodecanoyl-[acyl-carrier protein] + H+ + Nicotinamide adenine dinucleotide phosphate - reduced <-> (R)-3-Hydroxydecanoyl-[acyl-carrier protein] + Nicotinamide adenine dinucleotide phosphate  (cytoplasm)
   Genes: fabG [b1093]

14. 3-hydroxyacyl-[acyl-carrier-protein] dehydratase (n-C10:0) (3HAD100), EC 4.2.1.60
   (R)-3-Hydroxydecanoyl-[acyl-carrier protein] -> H2O + trans-Dec-2-enoyl-[acyl-carrier protein]  (cytoplasm)
   Genes: fabA [b0954] or fabZ [b0180]

15. enoyl-[acyl-carrier-protein] reductase (NADH) (n-C10:0) (EAR100x), EC 1.3.1.9
   H+ + Nicotinamide adenine dinucleotide - reduced + trans-Dec-2-enoyl-[acyl-carrier protein] -> Decanoyl-ACP (n-C10:0ACP) + Nicotinamide adenine dinucleotide  (cytoplasm)
   Genes: fabI [b1288]

16. 3-oxoacyl-[acyl-carrier-protein] synthase (n-C12:0) (3OAS120), EC 2.3.1.41
   Decanoyl-ACP (n-C10:0ACP) + H+ + Malonyl-[acyl-carrier protein] -> 3-Oxododecanoyl-[acyl-carrier protein] + acyl carrier protein + CO2  (cytoplasm)
   Genes: fabF [b1095] or fabB [b2323]

17. 3-oxoacyl-[acyl-carrier-protein] reductase (n-C12:0) (3OAR120), EC 1.1.1.100
   3-Oxododecanoyl-[acyl-carrier protein] + H+ + Nicotinamide adenine dinucleotide phosphate - reduced <-> (R)-3-Hydroxydodecanoyl-[acyl-carrier protein] + Nicotinamide adenine dinucleotide phosphate  (cytoplasm)
   Genes: fabG [b1093]

18. 3-hydroxyacyl-[acyl-carrier-protein] dehydratase (n-C12:0) (3HAD120), EC 4.2.1.61
   (R)-3-Hydroxydodecanoyl-[acyl-carrier protein] -> H2O + trans-Dodec-2-enoyl-[acyl-carrier protein]  (cytoplasm)
   Genes: fabZ [b0180] or fabA [b0954]

19. enoyl-[acyl-carrier-protein] reductase (NADH) (n-C12:0) (EAR120x), EC 1.3.1.9
   H+ + Nicotinamide adenine dinucleotide - reduced + trans-Dodec-2-enoyl-[acyl-carrier protein] -> Dodecanoyl-ACP (n-C12:0ACP) + Nicotinamide adenine dinucleotide  (cytoplasm)
   Genes: fabI [b1288]

20. 3-oxoacyl-[acyl-carrier-protein] synthase (n-C14:0) (3OAS140), EC 2.3.1.41
   Dodecanoyl-ACP (n-C12:0ACP) + H+ + Malonyl-[acyl-carrier protein] -> 3-Oxotetradecanoyl-[acyl-carrier protein] + acyl carrier protein + CO2  (cytoplasm)
   Genes: fabB [b2323] or fabF [b1095]

21. 3-oxoacyl-[acyl-carrier-protein] reductase (n-C14:0) (3OAR140), EC 1.1.1.100
   3-Oxotetradecanoyl-[acyl-carrier protein] + H+ + Nicotinamide adenine dinucleotide phosphate - reduced <-> (R)-3-Hydroxytetradecanoyl-[acyl-carrier protein] + Nicotinamide adenine dinucleotide phosphate  (cytoplasm)
   Genes: fabG [b1093]

22. 3-hydroxyacyl-[acyl-carrier-protein] dehydratase (n-C14:0) (3HAD140), EC 4.2.1.61
   (R)-3-Hydroxytetradecanoyl-[acyl-carrier protein] -> H2O + trans-Tetradec-2-enoyl-[acyl-carrier protein]  (cytoplasm)
   Genes: fabA [b0954] or fabZ [b0180]

23. enoyl-[acyl-carrier-protein] reductase (NADH) (n-C14:0) (EAR140x), EC 1.3.1.9
   H+ + Nicotinamide adenine dinucleotide - reduced + trans-Tetradec-2-enoyl-[acyl-carrier protein] -> Myristoyl-ACP (n-C14:0ACP) + Nicotinamide adenine dinucleotide  (cytoplasm)
   Genes: fabI [b1288]

24. 3-oxoacyl-[acyl-carrier-protein] synthase (n-C16:0) (3OAS160), EC 2.3.1.41
   H+ + Malonyl-[acyl-carrier protein] + Myristoyl-ACP (n-C14:0ACP) -> 3-Oxohexadecanoyl-[acyl-carrier protein] + acyl carrier protein + CO2  (cytoplasm)
   Genes: fabB [b2323] or fabF [b1095]

25. 3-oxoacyl-[acyl-carrier-protein] reductase (n-C16:0) (3OAR160), EC 1.1.1.100
   3-Oxohexadecanoyl-[acyl-carrier protein] + H+ + Nicotinamide adenine dinucleotide phosphate - reduced <-> R-3-hydroxypalmitoyl-[acyl-carrier protein] + Nicotinamide adenine dinucleotide phosphate  (cytoplasm)
   Genes: fabG [b1093]

26. 3-hydroxyacyl-[acyl-carrier-protein] dehydratase (n-C16:0) (3HAD160), EC 4.2.1.61
   R-3-hydroxypalmitoyl-[acyl-carrier protein] -> H2O + trans-Hexadec-2-enoyl-[acyl-carrier protein]  (cytoplasm)
   Genes: fabA [b0954] or fabZ [b0180]

27. enoyl-[acyl-carrier-protein] reductase (NADH) (n-C16:0) (EAR160x), EC 1.3.1.9
   H+ + Nicotinamide adenine dinucleotide - reduced + trans-Hexadec-2-enoyl-[acyl-carrier protein] -> Nicotinamide adenine dinucleotide + Palmitoyl-ACP (n-C16:0ACP)  (cytoplasm)
   Genes: fabI [b1288]

28. 3-oxoacyl-[acyl-carrier-protein] synthase (n-C18:0) (3OAS180), EC 2.3.1.41
   H+ + Malonyl-[acyl-carrier protein] + Palmitoyl-ACP (n-C16:0ACP) -> 3-Oxooctadecanoyl-[acyl-carrier protein] + acyl carrier protein + CO2  (cytoplasm)
   Genes: fabF [b1095] or fabB [b2323]

29. 3-oxoacyl-[acyl-carrier-protein] reductase (n-C18:0) (3OAR180), EC 1.1.1.100
   3-Oxooctadecanoyl-[acyl-carrier protein] + H+ + Nicotinamide adenine dinucleotide phosphate - reduced <-> (R)-3-Hydroxyoctadecanoyl-[acyl-carrier protein] + Nicotinamide adenine dinucleotide phosphate  (cytoplasm)
   Genes: fabG [b1093]

30. 3-hydroxyacyl-[acyl-carrier-protein] dehydratase (n-C18:0) (3HAD180), EC 4.2.1.61
   (R)-3-Hydroxyoctadecanoyl-[acyl-carrier protein] -> H2O + trans-octadec-2-enoyl-[acyl-carrier protein]  (cytoplasm)
   Genes: fabA [b0954] or fabZ [b0180]

31. enoyl-[acyl-carrier-protein] reductase (NADH) (n-C18:0) (EAR180x), EC 1.3.1.9
   H+ + Nicotinamide adenine dinucleotide - reduced + trans-octadec-2-enoyl-[acyl-carrier protein] -> Nicotinamide adenine dinucleotide + Octadecanoyl-ACP (n-C18:0ACP)  (cytoplasm)
   Genes: fabI [b1288]

32. enoyl-[acyl-carrier-protein] reductase (NADPH) (n-C18:0) (EAR180y), EC 1.3.1.10
   H+ + Nicotinamide adenine dinucleotide phosphate - reduced + trans-octadec-2-enoyl-[acyl-carrier protein] -> Nicotinamide adenine dinucleotide phosphate + Octadecanoyl-ACP (n-C18:0ACP)  (cytoplasm)
   Genes: fabI [b1288]

33. acyl-[acyl-carrier-protein] synthetase (n-C14:0) (AACPS1), EC 6.2.1.20
   acyl carrier protein + ATP + tetradecanoate (n-C14:0) -> AMP + Myristoyl-ACP (n-C14:0ACP) + Diphosphate  (cytoplasm)
   Genes: aas [b2836] and acpP [b1094]

34. fatty-acyl-ACP hydrolase (FA140ACPHi), EC 3.1.2.14
   H2O + Myristoyl-ACP (n-C14:0ACP) -> acyl carrier protein + H+ + tetradecanoate (n-C14:0)  (cytoplasm)
   Genes: acpH [b0404]

35. acyl-[acyl-carrier-protein] synthetase  (n-C14:1) (AACPS2), EC 6.2.1.20
   acyl carrier protein + ATP + tetradecenoate (n-C14:1) -> AMP + Diphosphate + cis-tetradec-7-enoyl-[acyl-carrier protein] (n-C14:1)  (cytoplasm)
   Genes: aas [b2836] and acpP [b1094]

36. 3-oxoacyl-[acyl-carrier-protein] synthase (n-C16:1) (3OAS161), EC 2.3.1.41
   H+ + Malonyl-[acyl-carrier protein] + cis-tetradec-7-enoyl-[acyl-carrier protein] (n-C14:1) -> 3-oxo-cis-palm-9-eoyl-[acyl-carrier protein] + acyl carrier protein + CO2  (cytoplasm)
   Genes: fabB [b2323]

37. 3-oxoacyl-[acyl-carrier-protein] reductase (n-C16:1) (3OAR161), EC 1.1.1.100
   3-oxo-cis-palm-9-eoyl-[acyl-carrier protein] + H+ + Nicotinamide adenine dinucleotide phosphate - reduced -> (R)-3-hydroxy-cis-palm-9-eoyl-[acyl-carrier protein] + Nicotinamide adenine dinucleotide phosphate  (cytoplasm)
   Genes: fabG [b1093]

38. 3-hydroxyacyl-[acyl-carrier-protein] dehydratase (n-C16:1) (3HAD161), EC 4.2.1.61
   (R)-3-hydroxy-cis-palm-9-eoyl-[acyl-carrier protein] -> H2O + trans-3-cis-9-palmitoleoyl-[acyl-carrier protein]  (cytoplasm)
   Genes: fabZ [b0180] or fabA [b0954]

39. enoyl-[acyl-carrier-protein] reductase (NADH) (n-C16:1) (EAR161x), EC 1.3.1.9
   H+ + Nicotinamide adenine dinucleotide - reduced + trans-3-cis-9-palmitoleoyl-[acyl-carrier protein] -> cis-hexadec-9-enoyl-[acyl-carrier protein] (n-C16:1) + Nicotinamide adenine dinucleotide  (cytoplasm)
   Genes: fabI [b1288]

40. 3-oxoacyl-[acyl-carrier-protein] synthase (n-C18:1) (3OAS181), EC 2.3.1.41
   H+ + cis-hexadec-9-enoyl-[acyl-carrier protein] (n-C16:1) + Malonyl-[acyl-carrier protein] -> 3-oxo-cis-vacc-11-enoyl-[acyl-carrier protein] + acyl carrier protein + CO2  (cytoplasm)
   Genes: fabF [b1095]

41. 3-oxoacyl-[acyl-carrier-protein] reductase (n-C18:1) (3OAR181), EC 1.1.1.100
   3-oxo-cis-vacc-11-enoyl-[acyl-carrier protein] + H+ + Nicotinamide adenine dinucleotide phosphate - reduced -> (R)-3-hydroxy-cis-vacc-11-enoyl-[acyl-carrier protein] + Nicotinamide adenine dinucleotide phosphate  (cytoplasm)
   Genes: fabG [b1093]

42. 3-hydroxyacyl-[acyl-carrier-protein] dehydratase (n-C18:1) (3HAD181), EC 4.2.1.61
   (R)-3-hydroxy-cis-vacc-11-enoyl-[acyl-carrier protein] -> H2O + trans-3-cis-11-vacceoyl-[acyl-carrier protein]  (cytoplasm)
   Genes: fabA [b0954] or fabZ [b0180]

43. enoyl-[acyl-carrier-protein] reductase (NADH) (n-C18:1) (EAR181x), EC 1.3.1.9
   H+ + Nicotinamide adenine dinucleotide - reduced + trans-3-cis-11-vacceoyl-[acyl-carrier protein] -> Nicotinamide adenine dinucleotide + cis-octadec-11-enoyl-[acyl-carrier protein] (n-C18:1)  (cytoplasm)
   Genes: fabI [b1288]

44. enoyl-[acyl-carrier-protein] reductase (NADPH) (n-C18:1) (EAR181y), EC 1.3.1.10
   H+ + Nicotinamide adenine dinucleotide phosphate - reduced + trans-3-cis-11-vacceoyl-[acyl-carrier protein] -> Nicotinamide adenine dinucleotide phosphate + cis-octadec-11-enoyl-[acyl-carrier protein] (n-C18:1)  (cytoplasm)
   Genes: fabI [b1288]

45. acyl-[acyl-carrier-protein] synthetase  (n-C16:0) (AACPS3), EC 6.2.1.20
   acyl carrier protein + ATP + Hexadecanoate (n-C16:0) -> AMP + Palmitoyl-ACP (n-C16:0ACP) + Diphosphate  (cytoplasm)
   Genes: aas [b2836] and acpP [b1094]

46. fatty-acyl-ACP hydrolase (FA160ACPHi), EC 3.1.2.14
   H2O + Palmitoyl-ACP (n-C16:0ACP) -> acyl carrier protein + H+ + Hexadecanoate (n-C16:0)  (cytoplasm)
   Genes: acpH [b0404]

47. acyl-[acyl-carrier-protein] synthetase  (n-C16:1) (AACPS4), EC 6.2.1.20
   acyl carrier protein + ATP + Hexadecenoate (n-C16:1) -> AMP + cis-hexadec-9-enoyl-[acyl-carrier protein] (n-C16:1) + Diphosphate  (cytoplasm)
   Genes: aas [b2836] and acpP [b1094]

48. fatty-acyl-ACP hydrolase (FA161ACPHi), EC 3.1.2.14
   H2O + cis-hexadec-9-enoyl-[acyl-carrier protein] (n-C16:1) -> acyl carrier protein + H+ + Hexadecenoate (n-C16:1)  (cytoplasm)
   Genes: acpH [b0404]

49. acyl-[acyl-carrier-protein] synthetase  (n-C18:1) (AACPS5), EC 6.2.1.20
   acyl carrier protein + ATP + octadecenoate (n-C18:1) -> AMP + cis-octadec-11-enoyl-[acyl-carrier protein] (n-C18:1) + Diphosphate  (cytoplasm)
   Genes: aas [b2836] and acpP [b1094]

50. acyl-[acyl-carrier-protein] synthetase  (n-C18:0) (AACPS6), EC 6.2.1.20
   acyl carrier protein + ATP + octadecanoate (n-C18:0) -> AMP + Octadecanoyl-ACP (n-C18:0ACP) + Diphosphate  (cytoplasm)
   Genes: aas [b2836] and acpP [b1094]

51. acyl-[acyl-carrier-protein] synthetase  (n-C12:0) (AACPS7), EC 6.2.1.20
   acyl carrier protein + ATP + Dodecanoate (n-C12:0) -> AMP + Dodecanoyl-ACP (n-C12:0ACP) + Diphosphate  (cytoplasm)
   Genes: aas [b2836] and acpP [b1094]

52. fatty-acyl-ACP hydrolase (FA120ACPHi), EC 3.1.2.14
   Dodecanoyl-ACP (n-C12:0ACP) + H2O -> acyl carrier protein + Dodecanoate (n-C12:0) + H+  (cytoplasm)
   Genes: acpH [b0404]

53. acyl-[acyl-carrier-protein] synthetase  (n-C10:0) (AACPS8), EC 6.2.1.20
   acyl carrier protein + ATP + Decanoate (n-C10:0) -> AMP + Decanoyl-ACP (n-C10:0ACP) + Diphosphate  (cytoplasm)
   Genes: aas [b2836] and acpP [b1094]

54. fatty-acyl-ACP hydrolase (FA100ACPHi), EC 3.1.2.14
   Decanoyl-ACP (n-C10:0ACP) + H2O -> acyl carrier protein + Decanoate (n-C10:0) + H+  (cytoplasm)
   Genes: acpH [b0404]

55. acyl-[acyl-carrier-protein] synthetase  (n-C8:0) (AACPS9), EC 6.2.1.20
   acyl carrier protein + ATP + octanoate (n-C8:0) -> AMP + Octanoyl-ACP (n-C8:0ACP) + Diphosphate  (cytoplasm)
   Genes: aas [b2836] and acpP [b1094]

56. fatty-acyl-ACP hydrolase (FA80ACPHi), EC 3.1.2.14
   H2O + Octanoyl-ACP (n-C8:0ACP) -> acyl carrier protein + H+ + octanoate (n-C8:0)  (cytoplasm)
   Genes: acpH [b0404]

57. enoyl-[acyl-carrier-protein] reductase (NADPH) (n-C16:1) (EAR161y), EC 1.3.1.10
   H+ + Nicotinamide adenine dinucleotide phosphate - reduced + trans-3-cis-9-palmitoleoyl-[acyl-carrier protein] -> cis-hexadec-9-enoyl-[acyl-carrier protein] (n-C16:1) + Nicotinamide adenine dinucleotide phosphate  (cytoplasm)
   Genes: fabI [b1288]

58. fatty-acyl-ACP hydrolase (FA141ACPHi), EC 3.1.2.14
   H2O + cis-tetradec-7-enoyl-[acyl-carrier protein] (n-C14:1) -> acyl carrier protein + H+ + tetradecenoate (n-C14:1)  (cytoplasm)
   Genes: acpH [b0404]

59. enoyl-[acyl-carrier-protein] reductase (NADPH) (n-C16:0) (EAR160y), EC 1.3.1.10
   H+ + Nicotinamide adenine dinucleotide phosphate - reduced + trans-Hexadec-2-enoyl-[acyl-carrier protein] -> Nicotinamide adenine dinucleotide phosphate + Palmitoyl-ACP (n-C16:0ACP)  (cytoplasm)
   Genes: fabI [b1288]

60. enoyl-[acyl-carrier-protein] reductase (NADPH) (n-C14:0) (EAR140y), EC 1.3.1.10
   H+ + Nicotinamide adenine dinucleotide phosphate - reduced + trans-Tetradec-2-enoyl-[acyl-carrier protein] -> Myristoyl-ACP (n-C14:0ACP) + Nicotinamide adenine dinucleotide phosphate  (cytoplasm)
   Genes: fabI [b1288]

61. enoyl-[acyl-carrier-protein] reductase (NADPH) (n-C12:0) (EAR120y), EC 1.3.1.10
   H+ + Nicotinamide adenine dinucleotide phosphate - reduced + trans-Dodec-2-enoyl-[acyl-carrier protein] -> Dodecanoyl-ACP (n-C12:0ACP) + Nicotinamide adenine dinucleotide phosphate  (cytoplasm)
   Genes: fabI [b1288]

62. enoyl-[acyl-carrier-protein] reductase (NADPH) (n-C10:0) (EAR100y), EC 1.3.1.10
   H+ + Nicotinamide adenine dinucleotide phosphate - reduced + trans-Dec-2-enoyl-[acyl-carrier protein] -> Decanoyl-ACP (n-C10:0ACP) + Nicotinamide adenine dinucleotide phosphate  (cytoplasm)
   Genes: fabI [b1288]

63. trans-2-decenoyl-ACP isomerase (T2DECAI)
   trans-Dec-2-enoyl-[acyl-carrier protein] <-> cis-dec-3-enoyl-[acyl-carrier protein] (n-C10:1)  (cytoplasm)
   Genes: fabA [b0954]

64. 3-oxoacyl-[acyl-carrier-protein] synthase (n-C12:1) (3OAS121), EC 2.3.1.41
   cis-dec-3-enoyl-[acyl-carrier protein] (n-C10:1) + H+ + Malonyl-[acyl-carrier protein] -> 3-oxo-cis-dodec-5-enoyl-[acyl-carrier protein] + acyl carrier protein + CO2  (cytoplasm)
   Genes: fabB [b2323]

65. 3-oxoacyl-[acyl-carrier-protein] reductase (n-C12:1) (3OAR121), EC 1.1.1.100
   3-oxo-cis-dodec-5-enoyl-[acyl-carrier protein] + H+ + Nicotinamide adenine dinucleotide phosphate - reduced -> (R)-3-hydroxy-cis-dodec-5-enoyl-[acyl-carrier protein] + Nicotinamide adenine dinucleotide phosphate  (cytoplasm)
   Genes: fabG [b1093]

66. 3-hydroxyacyl-[acyl-carrier-protein] dehydratase (n-C12:1) (3HAD121), EC 4.2.1.61
   (R)-3-hydroxy-cis-dodec-5-enoyl-[acyl-carrier protein] -> H2O + trans-3-cis-5-dodecenoyl-[acyl-carrier protein]  (cytoplasm)
   Genes: fabZ [b0180] or fabA [b0954]

67. enoyl-[acyl-carrier-protein] reductase (NADH) (n-C12:1) (EAR121x), EC 1.3.1.9
   H+ + Nicotinamide adenine dinucleotide - reduced + trans-3-cis-5-dodecenoyl-[acyl-carrier protein] -> cis-dodec-5-enoyl-[acyl-carrier protein] (n-C12:1) + Nicotinamide adenine dinucleotide  (cytoplasm)
   Genes: fabI [b1288]

68. 3-oxoacyl-[acyl-carrier-protein] synthase (n-C14:1) (3OAS141), EC 2.3.1.41
   cis-dodec-5-enoyl-[acyl-carrier protein] (n-C12:1) + H+ + Malonyl-[acyl-carrier protein] -> 3-oxo-cis-myristol-7-eoyl-[acyl-carrier protein] + acyl carrier protein + CO2  (cytoplasm)
   Genes: fabB [b2323]

69. 3-oxoacyl-[acyl-carrier-protein] reductase (n-C14:1) (3OAR141), EC 1.1.1.100
   3-oxo-cis-myristol-7-eoyl-[acyl-carrier protein] + H+ + Nicotinamide adenine dinucleotide phosphate - reduced -> (R)-3-hydroxy-cis-myristol-7-eoyl-[acyl-carrier protein] + Nicotinamide adenine dinucleotide phosphate  (cytoplasm)
   Genes: fabG [b1093]

70. 3-hydroxyacyl-[acyl-carrier-protein] dehydratase (n-C14:1) (3HAD141), EC 4.2.1.61
   (R)-3-hydroxy-cis-myristol-7-eoyl-[acyl-carrier protein] -> H2O + trans-3-cis-7-myristoleoyl-[acyl-carrier protein]  (cytoplasm)
   Genes: fabA [b0954] or fabZ [b0180]

71. enoyl-[acyl-carrier-protein] reductase (NADH) (n-C14:1) (EAR141x), EC 1.3.1.9
   H+ + Nicotinamide adenine dinucleotide - reduced + trans-3-cis-7-myristoleoyl-[acyl-carrier protein] -> Nicotinamide adenine dinucleotide + cis-tetradec-7-enoyl-[acyl-carrier protein] (n-C14:1)  (cytoplasm)
   Genes: fabI [b1288]

72. enoyl-[acyl-carrier-protein] reductase (NADPH) (n-C14:1) (EAR141y), EC 1.3.1.10
   H+ + Nicotinamide adenine dinucleotide phosphate - reduced + trans-3-cis-7-myristoleoyl-[acyl-carrier protein] -> Nicotinamide adenine dinucleotide phosphate + cis-tetradec-7-enoyl-[acyl-carrier protein] (n-C14:1)  (cytoplasm)
   Genes: fabI [b1288]

73. enoyl-[acyl-carrier-protein] reductase (NADPH) (n-C12:1) (EAR121y), EC 1.3.1.10
   H+ + Nicotinamide adenine dinucleotide phosphate - reduced + trans-3-cis-5-dodecenoyl-[acyl-carrier protein] -> cis-dodec-5-enoyl-[acyl-carrier protein] (n-C12:1) + Nicotinamide adenine dinucleotide phosphate  (cytoplasm)
   Genes: fabI [b1288]

74. enoyl-[acyl-carrier-protein] reductase (NADPH) (n-C8:0) (EAR80y), EC 1.3.1.10
   H+ + Nicotinamide adenine dinucleotide phosphate - reduced + trans-Oct-2-enoyl-[acyl-carrier protein] -> Nicotinamide adenine dinucleotide phosphate + Octanoyl-ACP (n-C8:0ACP)  (cytoplasm)
   Genes: fabI [b1288]

75. enoyl-[acyl-carrier-protein] reductase (NADPH) (n-C6:0) (EAR60y), EC 1.3.1.10
   H+ + Nicotinamide adenine dinucleotide phosphate - reduced + trans-Hex-2-enoyl-[acyl-carrier protein] -> Hexanoyl-ACP (n-C6:0ACP) + Nicotinamide adenine dinucleotide phosphate  (cytoplasm)
   Genes: fabI [b1288]

76. enoyl-[acyl-carrier-protein] reductase (NADPH) (n-C4:0) (EAR40y), EC 1.3.1.10
   But-2-enoyl-[acyl-carrier protein] + H+ + Nicotinamide adenine dinucleotide phosphate - reduced -> Butyryl-ACP (n-C4:0ACP) + Nicotinamide adenine dinucleotide phosphate  (cytoplasm)
   Genes: fabI [b1288]

77. D-alanine-D-alanine ligase (reversible) (ALAALAr), EC 6.3.2.4
   2 D-Alanine + ATP <-> ADP + D-Alanyl-D-alanine + H+ + Phosphate  (cytoplasm)
   Genes: ddlA [b0381] or ddlB [b0092]

78. UDP-N-acetylmuramoyl-L-alanyl-D-glutamyl-meso-2,6-diaminopimeloyl-D-alanyl-D-alanine synthetase (UGMDDS), EC 6.3.2.15
   D-Alanyl-D-alanine + ATP + UDP-N-acetylmuramoyl-L-alanyl-D-gamma-glutamyl-meso-2,6-diaminopimelate -> ADP + H+ + Phosphate + UDP-N-acetylmuramoyl-L-alanyl-D-glutamyl-meso-2,6-diaminopimeloyl-D-alanyl-D-alanine  (cytoplasm)
   Genes: murF [b0086]

79. phospho-N-acetylmuramoyl-pentapeptide-transferase (meso-2,6-diaminopimelate) (PAPPT3), EC 2.7.8.13
   Undecaprenyl phosphate + UDP-N-acetylmuramoyl-L-alanyl-D-glutamyl-meso-2,6-diaminopimeloyl-D-alanyl-D-alanine -> Undecaprenyl-diphospho-N-acetylmuramoyl-L-alanyl-D-glutamyl-meso-2,6-diaminopimeloyl-D-alanyl-D-alanine + UMP  (cytoplasm)
   Genes: mraY [b0087]

80. UDP-N-acetylglucosamine-N-acetylmuramyl-(pentapeptide)pyrophosphoryl-undecaprenol N-acetylglucosamine transferase (UAGPT3), EC 2.4.1.227
   UDP-N-acetyl-D-glucosamine + Undecaprenyl-diphospho-N-acetylmuramoyl-L-alanyl-D-glutamyl-meso-2,6-diaminopimeloyl-D-alanyl-D-alanine -> H+ + Undecaprenyl-diphospho-N-acetylmuramoyl-(N-acetylglucosamine)-L-ala-D-glu-meso-2,6-diaminopimeloyl-D-ala-D-ala + UDP  (cytoplasm)
   Genes: murG [b0090]

81. Ethanolamine ammonia-lyase (ETHAAL), EC 4.3.1.7
   Ethanolamine -> Acetaldehyde + Ammonium  (cytoplasm)
   Genes: eutC [b2440] and eutB [b2441]

82. fatty-acid-CoA ligase (decanoate transport via vectoral Co-A coupling) (FACOAL100t2pp), EC 6.2.1.3
   ATP [cytoplasm] + Coenzyme A [cytoplasm] + Decanoate (n-C10:0) [periplasm] + H+ [periplasm] -> AMP [cytoplasm] + Decanoyl-CoA (n-C10:0CoA) [cytoplasm] + H+ [cytoplasm] + Diphosphate [cytoplasm]
   Genes: fadD [b1805] or fadK [b1701]

83. fatty-acid-CoA thioesterase (decanoate) (FACOAE100), EC 3.1.2.2
   Decanoyl-CoA (n-C10:0CoA) + H2O -> Coenzyme A + Decanoate (n-C10:0) + H+  (cytoplasm)
   Genes: tesB [b0452]

84. fatty-acid-CoA ligase (dodecanoate transport via vectoral Co-A coupling) (FACOAL120t2pp), EC 6.2.1.3
   ATP [cytoplasm] + Coenzyme A [cytoplasm] + Dodecanoate (n-C12:0) [periplasm] + H+ [periplasm] -> AMP [cytoplasm] + Dodecanoyl-CoA (n-C12:0CoA) [cytoplasm] + H+ [cytoplasm] + Diphosphate [cytoplasm]
   Genes: fadK [b1701] or fadD [b1805]

85. fatty-acid-CoA thioesterase (dodecanoate) (FACOAE120), EC 3.1.2.2
   Dodecanoyl-CoA (n-C12:0CoA) + H2O -> Coenzyme A + Dodecanoate (n-C12:0) + H+  (cytoplasm)
   Genes: tesB [b0452]

86. fatty-acid-CoA ligase (tetradecanoate transport via vectoral Co-A coupling) (FACOAL140t2pp), EC 6.2.1.3
   ATP [cytoplasm] + Coenzyme A [cytoplasm] + H+ [periplasm] + tetradecanoate (n-C14:0) [periplasm] -> AMP [cytoplasm] + H+ [cytoplasm] + Diphosphate [cytoplasm] + Tetradecanoyl-CoA (n-C14:0CoA) [cytoplasm]
   Genes: fadK [b1701] or fadD [b1805]

87. fatty-acid-CoA thioesterase (tetradecanoate) (FACOAE140), EC 3.1.2.2
   H2O + Tetradecanoyl-CoA (n-C14:0CoA) -> Coenzyme A + H+ + tetradecanoate (n-C14:0)  (cytoplasm)
   Genes: tesB [b0452]

88. fatty-acid-CoA ligase (tetradecenoate transport via vectoral Co-A coupling) (FACOAL141t2pp), EC 6.2.1.3
   ATP [cytoplasm] + Coenzyme A [cytoplasm] + H+ [periplasm] + tetradecenoate (n-C14:1) [periplasm] -> AMP [cytoplasm] + H+ [cytoplasm] + Diphosphate [cytoplasm] + Tetradecenoyl-CoA (n-C14:1CoA) [cytoplasm]
   Genes: fadK [b1701] or fadD [b1805]

89. fatty-acid-CoA thioesterase (tetradecenoate) (FACOAE141)
   H2O + Tetradecenoyl-CoA (n-C14:1CoA) -> Coenzyme A + H+ + tetradecenoate (n-C14:1)  (cytoplasm)
   Genes: tesB [b0452]

90. fatty-acid-CoA ligase (hexadecanoate transport via vectoral Co-A coupling) (FACOAL160t2pp), EC 6.2.1.3
   ATP [cytoplasm] + Coenzyme A [cytoplasm] + H+ [periplasm] + Hexadecanoate (n-C16:0) [periplasm] -> AMP [cytoplasm] + H+ [cytoplasm] + Palmitoyl-CoA (n-C16:0CoA) [cytoplasm] + Diphosphate [cytoplasm]
   Genes: fadK [b1701] or fadD [b1805]

91. fatty-acid-CoA thioesterase (hexadecanoate) (FACOAE160), EC 3.1.2.2, 3.1.2.22
   H2O + Palmitoyl-CoA (n-C16:0CoA) -> Coenzyme A + H+ + Hexadecanoate (n-C16:0)  (cytoplasm)
   Genes: tesB [b0452]

92. fatty-acid-CoA ligase (hexadecenoate transport via vectoral Co-A coupling) (FACOAL161t2pp), EC 6.2.1.3
   ATP [cytoplasm] + Coenzyme A [cytoplasm] + H+ [periplasm] + Hexadecenoate (n-C16:1) [periplasm] -> AMP [cytoplasm] + H+ [cytoplasm] + Hexadecenoyl-CoA (n-C16:1CoA) [cytoplasm] + Diphosphate [cytoplasm]
   Genes: fadD [b1805] or fadK [b1701]

93. fatty-acid-CoA thioesterase (hexadecenoate) (FACOAE161)
   H2O + Hexadecenoyl-CoA (n-C16:1CoA) -> Coenzyme A + H+ + Hexadecenoate (n-C16:1)  (cytoplasm)
   Genes: tesB [b0452]

94. fatty-acid-CoA ligase (octadecanoate transport via vectoral Co-A coupling) (FACOAL180t2pp), EC 6.2.1.3
   ATP [cytoplasm] + Coenzyme A [cytoplasm] + H+ [periplasm] + octadecanoate (n-C18:0) [periplasm] -> AMP [cytoplasm] + H+ [cytoplasm] + Diphosphate [cytoplasm] + Stearoyl-CoA (n-C18:0CoA) [cytoplasm]
   Genes: fadK [b1701] or fadD [b1805]

95. fatty-acid-CoA thioesterase (octadecanoate) (FACOAE180), EC 3.1.2.2
   H2O + Stearoyl-CoA (n-C18:0CoA) -> Coenzyme A + H+ + octadecanoate (n-C18:0)  (cytoplasm)
   Genes: tesB [b0452]

96. fatty-acid-CoA ligase (octadecenoate transport via vectoral Co-A coupling) (FACOAL181t2pp), EC 6.2.1.3
   ATP [cytoplasm] + Coenzyme A [cytoplasm] + H+ [periplasm] + octadecenoate (n-C18:1) [periplasm] -> AMP [cytoplasm] + H+ [cytoplasm] + Octadecenoyl-CoA (n-C18:1CoA) [cytoplasm] + Diphosphate [cytoplasm]
   Genes: fadD [b1805] or fadK [b1701]

97. fatty-acid-CoA thioesterase (octadecenoate) (FACOAE181)
   H2O + Octadecenoyl-CoA (n-C18:1CoA) -> Coenzyme A + H+ + octadecenoate (n-C18:1)  (cytoplasm)
   Genes: tesB [b0452]

98. fatty-acid-CoA ligase (hexanoate transport via vectoral Co-A coupling) (FACOAL60t2pp), EC 6.2.1.3
   ATP [cytoplasm] + Coenzyme A [cytoplasm] + H+ [periplasm] + Hexanoate (n-C6:0) [periplasm] -> AMP [cytoplasm] + H+ [cytoplasm] + Hexanoyl-CoA (n-C6:0CoA) [cytoplasm] + Diphosphate [cytoplasm]
   Genes: fadD [b1805] or fadK [b1701]

99. fatty-acid-CoA thioesterase (hexanoate) (FACOAE60)
   H2O + Hexanoyl-CoA (n-C6:0CoA) -> Coenzyme A + H+ + Hexanoate (n-C6:0)  (cytoplasm)
   Genes: tesB [b0452]

100. fatty-acid-CoA ligase (octanoate transport via vectoral Co-A coupling) (FACOAL80t2pp), EC 6.2.1.3
   ATP [cytoplasm] + Coenzyme A [cytoplasm] + H+ [periplasm] + octanoate (n-C8:0) [periplasm] -> AMP [cytoplasm] + H+ [cytoplasm] + Octanoyl-CoA (n-C8:0CoA) [cytoplasm] + Diphosphate [cytoplasm]
   Genes: fadD [b1805] or fadK [b1701]

101. fatty-acid-CoA thioesterase (octanoate) (FACOAE80)
   H2O + Octanoyl-CoA (n-C8:0CoA) -> Coenzyme A + H+ + octanoate (n-C8:0)  (cytoplasm)
   Genes: tesB [b0452]

102. glucosamine-1-phosphate N-acetyltransferase (G1PACT), EC 2.3.1.157
   Acetyl-CoA + D-Glucosamine 1-phosphate -> N-Acetyl-D-glucosamine 1-phosphate + Coenzyme A + H+  (cytoplasm)
   Genes: glmU [b3730]

103. UDP-N-acetylglucosamine diphosphorylase (UAGDP), EC 2.7.7.23
   N-Acetyl-D-glucosamine 1-phosphate + H+ + UTP -> Diphosphate + UDP-N-acetyl-D-glucosamine  (cytoplasm)
   Genes: glmU [b3730]

104. UDP-N-acetylglucosamine:undecaprenylphosphate N-acetylglucosamine -1-phosphate transferase (ACGAMT)
   UDP-N-acetyl-D-glucosamine + Undecaprenyl phosphate -> UMP + Undecaprenyl diphospho N-acetyl-glucosamine  (cytoplasm)
   Genes: wecA [b3784]

105. UDP-N-acetyl-D-mannosaminuronic acid transferase (ACMAMUT), EC 2.4.1.180
   UDP-N-acetyl-D-mannosaminouronate + Undecaprenyl diphospho N-acetyl-glucosamine -> H+ + UDP + Undecaprenyl-diphospho-N-acetylglucosamine-N-acetylmannosaminuronate  (cytoplasm)
   Genes: rffM [b3794]

106. dTDP-N-4-acetamido-4,6-dideoxy-D-galactose transferase (AADDGT), EC 2.4.1.325
   dTDP-4-acetamido-4,6-dideoxy-D-galactose + Undecaprenyl-diphospho-N-acetylglucosamine-N-acetylmannosaminuronate -> dTDP + H+ + Undecaprenyl-diphospho N-acetylglucosamine-N-acetylmannosaminuronate-N-acetamido-4,6-dideoxy-D-galactose  (cytoplasm)
   Genes: wecF [b4481]

107. UDP-N-acetylglucosamine 2-epimerase (UAG2E), EC 5.1.3.14
   UDP-N-acetyl-D-glucosamine <-> UDP-N-acetyl-D-mannosamine  (cytoplasm)
   Genes: wecB [b3786]

108. UDP-N-acetyl-D-mannosamine oxidoreductase (UACMAMO), EC 1.1.1.336
   H2O + 2 Nicotinamide adenine dinucleotide + UDP-N-acetyl-D-mannosamine -> 3 H+ + 2 Nicotinamide adenine dinucleotide - reduced + UDP-N-acetyl-D-mannosaminouronate  (cytoplasm)
   Genes: wecC [b3787]

109. UDP-N-acetylglucosamine 1-carboxyvinyltransferase (UAGCVT), EC 2.5.1.7
   Phosphoenolpyruvate + UDP-N-acetyl-D-glucosamine -> Phosphate + UDP-N-acetyl-3-O-(1-carboxyvinyl)-D-glucosamine  (cytoplasm)
   Genes: murA [b3189]

110. UDP-N-acetylenolpyruvoylglucosamine reductase (UAPGR), EC 1.1.1.158
   H+ + Nicotinamide adenine dinucleotide phosphate - reduced + UDP-N-acetyl-3-O-(1-carboxyvinyl)-D-glucosamine -> Nicotinamide adenine dinucleotide phosphate + UDP-N-acetylmuramate  (cytoplasm)
   Genes: murB [b3972]

111. UDP-N-acetylmuramoyl-L-alanine synthetase (UAMAS), EC 6.3.2.8
   L-Alanine + ATP + UDP-N-acetylmuramate -> ADP + H+ + Phosphate + UDP-N-acetylmuramoyl-L-alanine  (cytoplasm)
   Genes: murC [b0091]

112. UDP-N-acetylmuramoyl-L-alanyl-D-glutamate synthetase (UAMAGS), EC 6.3.2.9
   ATP + D-Glutamate + UDP-N-acetylmuramoyl-L-alanine -> ADP + H+ + Phosphate + UDP-N-acetylmuramoyl-L-alanyl-D-glutamate  (cytoplasm)
   Genes: murD [b0088]

113. UDP-N-acetylmuramoyl-L-alanyl-D-glutamyl-meso-2,6-diaminopimelate synthetase (UAAGDS), EC 6.3.2.13
   meso-2,6-Diaminoheptanedioate + ATP + UDP-N-acetylmuramoyl-L-alanyl-D-glutamate -> ADP + H+ + Phosphate + UDP-N-acetylmuramoyl-L-alanyl-D-gamma-glutamyl-meso-2,6-diaminopimelate  (cytoplasm)
   Genes: murE [b0085]

114. glucose-1-phosphate thymidylyltransferase (G1PTT), EC 2.7.7.24
   dTTP + D-Glucose 1-phosphate + H+ -> dTDPglucose + Diphosphate  (cytoplasm)
   Genes: rfbA [b2039] or rffH [b3789]

115. dTDPglucose 4,6-dehydratase (TDPGDH), EC 4.2.1.46
   dTDPglucose -> dTDP-4-dehydro-6-deoxy-D-glucose + H2O  (cytoplasm)
   Genes: rffG [b3788] or rfbB [b2041]

116. dTDP-4-amino-4,6-dideoxy-D-glucose transaminase (TDPAGTA), EC 2.6.1.33
   dTDP-4-dehydro-6-deoxy-D-glucose + L-Glutamate -> 2-Oxoglutarate + dTDP-4-amino-4,6-dideoxy-D-galactose  (cytoplasm)
   Genes: wecE [b3791]

117. dTDP-4-amino-4,6-dideoxy-D-glucose acetyltransferase (TDPADGAT), EC 2.3.1.210
   Acetyl-CoA + dTDP-4-amino-4,6-dideoxy-D-galactose -> Coenzyme A + dTDP-4-acetamido-4,6-dideoxy-D-galactose + H+  (cytoplasm)
   Genes: rffC [b3790]

118. dTDP-4-dehydrorhamnose 3,5-epimerase (TDPDRE), EC 5.1.3.13
   dTDP-4-dehydro-6-deoxy-D-glucose -> dTDP-4-dehydro-6-deoxy-L-mannose  (cytoplasm)
   Genes: rfbC [b2038]

119. dTDP-4-dehydrorhamnose reductase (TDPDRR), EC 1.1.1.133
   dTDP-4-dehydro-6-deoxy-L-mannose + H+ + Nicotinamide adenine dinucleotide phosphate - reduced -> dTDP-L-rhamnose + Nicotinamide adenine dinucleotide phosphate  (cytoplasm)
   Genes: rfbD [b2040]

120. UTP-glucose-1-phosphate uridylyltransferase (irreversible) (GALUi), EC 2.7.7.9
   D-Glucose 1-phosphate + H+ + UTP -> Diphosphate + UDPglucose  (cytoplasm)
   Genes: galU [b1236]

121. UDPglucose 6-dehydrogenase (UDPGD), EC 1.1.1.22
   H2O + 2 Nicotinamide adenine dinucleotide + UDPglucose -> 3 H+ + 2 Nicotinamide adenine dinucleotide - reduced + UDP-D-glucuronate  (cytoplasm)
   Genes: ugd [b2028]

122. glutamine-fructose-6-phosphate transaminase (GF6PTA), EC 2.6.1.16
   D-Fructose 6-phosphate + L-Glutamine -> D-Glucosamine 6-phosphate + L-Glutamate  (cytoplasm)
   Genes: glmS [b3729]

123. phosphoglucosamine mutase (PGAMT), EC 5.4.2.10
   D-Glucosamine 1-phosphate <-> D-Glucosamine 6-phosphate  (cytoplasm)
   Genes: glmM [b3176]

124. glutamate racemase (GLUR), EC 5.1.1.3
   D-Glutamate <-> L-Glutamate  (cytoplasm)
   Genes: murI [b3967]

125. myo-inositol 1-phosphatase (MI1PP), EC 3.1.3.25
   H2O + 1D-myo-Inositol 1-phosphate -> myo-Inositol + Phosphate  (cytoplasm)
   Genes: suhB [b2533]

126. undecaprenyl-diphosphatase (UDCPDP), EC 3.6.1.27
   H2O + Undecaprenyl diphosphate -> H+ + Phosphate + Undecaprenyl phosphate  (cytoplasm)
   Genes: ybjG [b0841] or pgpB [b1278] or bacA [b3057]

127. undecaprenyl-diphosphatase (periplasm) (UDCPDPpp), EC 3.6.1.27
   H2O + Undecaprenyl diphosphate -> H+ + Phosphate + Undecaprenyl phosphate  (periplasm)
   Genes: pgpB [b1278] or bacA [b3057] or ybjG [b0841]

128. UDPgalactopyranose mutase (UDPGALM), EC 5.4.99.9
   UDPgalactose -> UDP-D-galacto-1,4-furanose  (cytoplasm)
   Genes: glf [b2036]

129. GDP-4-dehydro-6-deoxy-D-mannose epimerase (GDMANE), EC 5
   GDP-4-dehydro-6-deoxy-D-mannose -> GDP-4-oxo-L-fucose  (cytoplasm)
   Genes: fcl [b2052]

130. GDP-4-oxo-L-fucose reductase (GOFUCR), EC 1.1.1.271
   GDP-4-oxo-L-fucose + H+ + Nicotinamide adenine dinucleotide phosphate - reduced -> GDP-L-fucose + Nicotinamide adenine dinucleotide phosphate  (cytoplasm)
   Genes: fcl [b2052]

131. GDP-mannose mannosyl hydrolase (GDPMNH)
   GDP-D-mannose + H2O -> GDP + H+ + D-Mannose  (cytoplasm)
   Genes: gmm [b2051]

132. GDP-mannose phyrophosphatase (GDPMNP), EC 3.6.1.-, 3.6.1.21
   GDP-D-mannose + H2O -> GMP + 2 H+ + D-Mannose 1-phosphate  (cytoplasm)
   Genes: nudK [b2467]

133. mannose-1-phosphate guanylyltransferase (GDP) (MAN1PT2), EC 2.7.7.22
   GDP + H+ + D-Mannose 1-phosphate -> GDP-D-mannose + Phosphate  (cytoplasm)
   Genes: cpsB [b2049]

134. GDP-D-mannose dehydratase (GMAND), EC 4.2.1.47
   GDP-D-mannose -> GDP-4-dehydro-6-deoxy-D-mannose + H2O  (cytoplasm)
   Genes: gmd [b2053]

Genes: fabA, fabZ, fabG, fabB, fabF, aas, acpP, wecF, wecA, rffM, ddlA, ddlB, fabI, eutC, eutB, acpH, tesB, fadD, fadK, glmU, rfbA, rffH, galU, fcl, gmm, nudK, glmS, murI, gmd, cpsB, suhB, mraY, glmM, rffC, wecE, rfbC, rfbD, rffG, rfbB, murE, wecC, wecB, murA, murG, murD, murC, murB, ybjG, pgpB, bacA, glf, ugd, murF